De Novo Triacylglycerol Biosynthesis TG(15:0/16:0/22:4(7Z,10Z,13Z,16Z)) (SMP0064791, PW065801)

Organism: Mus musculus
Category: Metabolic
Propagated by homology from PW017867

Summary:
A triglyceride (TG, triacylglycerol, TAG, or triacylglyceride) is an ester derived from glycerol and three fatty acids. Triglycerides are the main constituents of body fat in humans and other animals, as well as vegetable fat. They are also present in the blood to enable the bidirectional transference of adipose fat and blood glucose from the liver, and are a major component of human skin oils (Wikipedia). De novo biosynthesis of triglycerides is also known as the phosphatidic acid pathway, and it is mainly associated with the liver and adipose tissue. All membrane-localized enzymes are coloured dark green in the image. First, dihydroxyacetone phosphate (or glycerone phosphate) from glycolysis is used by the cytosolic enzyme glycerol-3-phosphate dehydrogenase [NAD(+)] to synthesize sn-glycerol 3-phosphate. Second, the mitochondrial outer membrane enzyme glycerol-3-phosphate acyltransferase esterifies an acyl-group to the sn-1 position of sn-glycerol 3-phosphate to form 1-acyl-sn-glycerol 3-phosphate (lysophosphatidic acid or LPA). The next three steps are localized to the endoplasmic reticulum membrane. The enzyme 1-acyl-sn-glycerol-3-phosphate acyltransferase converts LPA into phosphatidic acid (1,2-diacyl-sn-glycerol 3-phosphate) by esterifying an acyl-group to the sn-2 position of the glycerol backbone. Next, magnesium-dependent phosphatidate phosphatase catalyzes the conversion of phosphatidic acid into diacylglycerol. Last, the enzyme diacylglycerol O-acyltransferase synthesizes triacylglycerol from diacylglycerol and a fatty acyl-CoA.

Steps:
1. NADH + Dihydroxyacetone phosphate + Hydrogen Ion => NAD + Glycerol 3-phosphate; catalysed by Glycerol-3-phosphate dehydrogenase [NAD(+)], cytoplasmic (Gpd1)
2. Pentadecanoyl-CoA + Glycerol 3-phosphate => Coenzyme A + LPA(15:0/0:0); catalysed by Glycerol-3-phosphate acyltransferase 1, mitochondrial (Gpam)
3. Transport: LPA(15:0/0:0) [Mitochondrial Outer Membrane] => LPA(15:0/0:0) [Endoplasmic Reticulum Membrane]
4. Palmityl-CoA + LPA(15:0/0:0) => Coenzyme A + PA(15:0/16:0); catalysed by 1-acyl-sn-glycerol-3-phosphate acyltransferase beta (Agpat2)
5. Water + PA(15:0/16:0) => DG(15:0/16:0/0:0) + Phosphate; catalysed by Phosphatidate phosphatase LPIN1 (Lpin1)
6. DG(15:0/16:0/0:0) + Adrenoyl-CoA => Coenzyme A + TG(15:0/16:0/22:4(7Z,10Z,13Z,16Z)); catalysed by Diacylglycerol O-acyltransferase 1 (Dgat1)

Linked pathways:
Glycolysis via Dihydroxyacetone phosphate

Proteins:
Diacylglycerol O-acyltransferase 1 (Dgat1, Q9Z2A7); Glycerol-3-phosphate acyltransferase 1, mitochondrial (Gpam, Q61586); Phosphatidate phosphatase LPIN1 (Lpin1, Q91ZP3); 1-acyl-sn-glycerol-3-phosphate acyltransferase beta (Agpat2, Q8K3K7); Glycerol-3-phosphate dehydrogenase [NAD(+)], cytoplasmic (Gpd1, P13707)

Metabolites:
Adrenoyl-CoA; Coenzyme A; DG(15:0/16:0/0:0); Dihydroxyacetone phosphate; Glycerol 3-phosphate; Hydrogen Ion; LPA(15:0/0:0); NAD; NADH; PA(15:0/16:0); Palmityl-CoA; Pentadecanoyl-CoA; Phosphate; TG(15:0/16:0/22:4(7Z,10Z,13Z,16Z)); Water

References:
PMID 8944226